A KEGG organism pathway
Organism: Polynucleobacter antarcticus (Prokaryotes > Bacteria > Betaproteobacteria > Polynucleobacter)
Derived from the reference map by orthology, which does not show that the pathway is active here.
Only part of this genome's gene assignments is listed here.

Reaction sequence 1 (genes listed for only part of it)
(1) D-Fructose 6-phosphate => D-Glucosamine 6-phosphate. L-Glutamine + D-Fructose 6-phosphate <=> L-Glutamate + D-Glucosamine 6-phosphate (R00768, EC 2.6.1.16). Catalysed by glutamine---fructose-6-phosphate transaminase (isomerizing): glmS (DCO16_10690).
(2) D-Glucosamine 6-phosphate => alpha-D-Glucosamine 1-phosphate. Reaction R02060.
(3) alpha-D-Glucosamine 1-phosphate => N-Acetyl-alpha-D-glucosamine 1-phosphate. Acetyl-CoA + alpha-D-Glucosamine 1-phosphate <=> CoA + N-Acetyl-alpha-D-glucosamine 1-phosphate (R05332, EC 2.3.1.157). Catalysed by bifunctional UDP-N-acetylglucosamine pyrophosphorylase / glucosamine-1-phosphate N-acetyltransferase: glmU (DCO16_10695).
(4) N-Acetyl-alpha-D-glucosamine 1-phosphate => UDP-N-acetyl-alpha-D-glucosamine. UTP + N-Acetyl-alpha-D-glucosamine 1-phosphate <=> Diphosphate + UDP-N-acetyl-alpha-D-glucosamine (R00416, EC 2.7.7.23). Catalysed by bifunctional UDP-N-acetylglucosamine pyrophosphorylase / glucosamine-1-phosphate N-acetyltransferase: glmU.
(5) UDP-N-acetyl-alpha-D-glucosamine => UDP-N-acetyl-3-(1-carboxyvinyl)-D-glucosamine. Phosphoenolpyruvate + UDP-N-acetyl-alpha-D-glucosamine <=> UDP-N-acetyl-3-(1-carboxyvinyl)-D-glucosamine + Orthophosphate (R00660, EC 2.5.1.7). Catalysed by UDP-N-acetylglucosamine 1-carboxyvinyltransferase: murA (DCO16_00525).
(6) UDP-N-acetyl-3-(1-carboxyvinyl)-D-glucosamine => UDP-N-acetylmuramate. UDP-N-acetylmuramate + NAD+ <=> UDP-N-acetyl-3-(1-carboxyvinyl)-D-glucosamine + NADH + H+ (R03191, EC 1.3.1.98). Catalysed by UDP-N-acetylmuramate dehydrogenase: DCO16_01420. Alternatively: UDP-N-acetylmuramate + NADP+ <=> UDP-N-acetyl-3-(1-carboxyvinyl)-D-glucosamine + NADPH + H+ (R03192, EC 1.3.1.98). Catalysed by UDP-N-acetylmuramate dehydrogenase: DCO16_01420.

Reaction sequence 2
(1) Sedoheptulose 7-phosphate <=> D-glycero-beta-D-manno-Heptose 7-phosphate (R05645, EC 5.3.1.28). Catalysed by D-sedoheptulose 7-phosphate isomerase: DCO16_00130.
(2) D-glycero-beta-D-manno-Heptose 7-phosphate => D-glycero-beta-D-manno-Heptose 1,7-bisphosphate. ATP + D-glycero-beta-D-manno-Heptose 7-phosphate <=> ADP + D-glycero-beta-D-manno-Heptose 1,7-bisphosphate (R05646, EC 2.7.1.167). Catalysed by D-glycero-beta-D-manno-heptose-7-phosphate kinase: rfaE1 (DCO16_08485).
(3) D-glycero-beta-D-manno-Heptose 1,7-bisphosphate => D-glycero-beta-D-manno-Heptose 1-phosphate. D-glycero-beta-D-manno-Heptose 1,7-bisphosphate + H2O <=> D-glycero-beta-D-manno-Heptose 1-phosphate + Orthophosphate (R05647, EC 3.1.3.82). Catalysed by D-glycero-D-manno-heptose 1,7-bisphosphate phosphatase: DCO16_10045.
(4) D-glycero-beta-D-manno-Heptose 1-phosphate => ADP-D-glycero-beta-D-manno-heptose. ATP + D-glycero-beta-D-manno-Heptose 1-phosphate <=> Diphosphate + ADP-D-glycero-beta-D-manno-heptose (R05644, EC 2.7.7.70). Catalysed by D-glycero-beta-D-manno-heptose 1-phosphate adenylyltransferase: rfaE2 (DCO16_10575).
(5) ADP-D-glycero-beta-D-manno-heptose <=> ADP-L-glycero-beta-D-manno-heptose (R05176, EC 5.1.3.20). Catalysed by ADP-L-glycero-D-manno-heptose 6-epimerase: rfaD (DCO16_08480).

Reaction sequence 3
(1) D-Glucose 1-phosphate => dTDP-glucose. dTTP + D-Glucose 1-phosphate <=> Diphosphate + dTDP-glucose (R02328, EC 2.7.7.24). Catalysed by glucose-1-phosphate thymidylyltransferase: rfbA (DCO16_01585).
(2) dTDP-glucose => dTDP-4-oxo-6-deoxy-D-glucose. dTDP-glucose <=> dTDP-4-oxo-6-deoxy-D-glucose + H2O (R06513, EC 4.2.1.46). Catalysed by dTDP-glucose 4,6-dehydratase: rfbB (DCO16_01575).
(3) dTDP-4-oxo-6-deoxy-D-glucose <=> dTDP-4-dehydro-beta-L-rhamnose (R06514, EC 5.1.3.13). Catalysed by dTDP-4-dehydrorhamnose 3,5-epimerase: rfbC (DCO16_01590).
(4) dTDP-4-dehydro-beta-L-rhamnose => dTDP-L-rhamnose. dTDP-L-rhamnose + NADP+ <=> dTDP-4-dehydro-beta-L-rhamnose + NADPH + H+ (R02777, EC 1.1.1.133). Catalysed by dTDP-4-dehydrorhamnose reductase: rfbD (DCO16_01580).

Reaction sequence 4 (genes listed for only part of it)
(1) 1,6-Anhydro-N-acetyl-beta-muramate => N-Acetylmuramic acid 6-phosphate. Reaction R12755.
(2) N-Acetylmuramic acid 6-phosphate => N-Acetylmuramate. Reaction R11785.
(3) N-Acetylmuramate => N-Acetylmuramic acid alpha-1-phosphate. N-Acetylmuramate + ATP <=> N-Acetylmuramic acid alpha-1-phosphate + ADP (R11024, EC 2.7.1.221). Catalysed by N-acetylmuramate 1-kinase: DCO16_10075.
(4) N-Acetylmuramic acid alpha-1-phosphate => UDP-N-acetylmuramate. N-Acetylmuramic acid alpha-1-phosphate + UTP <=> UDP-N-acetylmuramate + Diphosphate (R11025, EC 2.7.7.99). Catalysed by N-acetyl-alpha-D-muramate 1-phosphate uridylyltransferase: DCO16_10080.

Reaction sequence 5 (genes listed for only part of it)
(1) D-Glucose 1-phosphate => CDP-glucose. CTP + D-Glucose 1-phosphate <=> Diphosphate + CDP-glucose (R00956, EC 2.7.7.33). Catalysed by glucose-1-phosphate cytidylyltransferase: rfbF (DCO16_01675).
(2) CDP-glucose => CDP-4-dehydro-6-deoxy-D-glucose. CDP-glucose <=> CDP-4-dehydro-6-deoxy-D-glucose + H2O (R02426, EC 4.2.1.45). Catalysed by CDP-glucose 4,6-dehydratase: rfbG (DCO16_01680).
(3) CDP-4-dehydro-6-deoxy-D-glucose => CDP-4-dehydro-3,6-dideoxy-D-glucose. CDP-4-dehydro-3,6-dideoxy-D-glucose + NAD+ + H2O <=> CDP-4-dehydro-6-deoxy-D-glucose + NADH + H+ (R03391, EC 1.17.1.1). Catalysed by CDP-4-dehydro-6-deoxyglucose reductase, E3: DCO16_09375. Alternatively: CDP-4-dehydro-3,6-dideoxy-D-glucose + NADP+ + H2O <=> CDP-4-dehydro-6-deoxy-D-glucose + NADPH + H+ (R03392, EC 1.17.1.1). Catalysed by CDP-4-dehydro-6-deoxyglucose reductase, E3: DCO16_09375.
(4) CDP-4-dehydro-3,6-dideoxy-D-glucose => CDP-abequose. Reaction R08711.

Reaction sequence 6 (genes listed for only part of it)
(1) Sedoheptulose 7-phosphate <=> D-glycero-alpha-D-manno-Heptose 7-phosphate (R09769, EC 5.3.1.28). Catalysed by D-sedoheptulose 7-phosphate isomerase: DCO16_00130.
(2) D-glycero-alpha-D-manno-Heptose 7-phosphate => D-glycero-alpha-D-manno-Heptose 1,7-bisphosphate. Reaction R09770.
(3) D-glycero-alpha-D-manno-Heptose 1,7-bisphosphate => D-glycero-alpha-D-manno-Heptose 1-phosphate. D-glycero-alpha-D-manno-Heptose 1,7-bisphosphate + H2O <=> D-glycero-alpha-D-manno-Heptose 1-phosphate + Orthophosphate (R09771, EC 3.1.3.83). Catalysed by D-glycero-D-manno-heptose 1,7-bisphosphate phosphatase: DCO16_10045.
(4) D-glycero-alpha-D-manno-Heptose 1-phosphate => GDP-D-glycero-alpha-D-manno-heptose. Reaction R09772.

Further reactions
UDP-N-acetyl-alpha-D-glucosamine => UDP-2-acetamido-4-dehydro-2,6-dideoxyglucose. UDP-N-acetyl-alpha-D-glucosamine <=> UDP-2-acetamido-4-dehydro-2,6-dideoxyglucose + H2O (R10266, EC 4.2.1.135). Catalysed by UDP-N-acetylglucosamine 4,6-dehydratase: DCO16_01765.
D-Glucose 1-phosphate => UDP-glucose. UTP + D-Glucose 1-phosphate <=> Diphosphate + UDP-glucose (R00289, EC 2.7.7.9). Catalysed by UTP--glucose-1-phosphate uridylyltransferase: galU (DCO16_09340).
UDP-glucose <=> UDP-alpha-D-galactose (R00291, EC 5.1.3.2). Catalysed by UDP-glucose 4-epimerase: galE (DCO16_02915).
alpha-D-Glucose 6-phosphate <=> D-Fructose 6-phosphate (R13199, EC 5.3.1.9). Catalysed by glucose-6-phosphate isomerase: DCO16_01840.
N-Acetyl-D-glucosamine => N-Acetyl-alpha-D-glucosamine 1-phosphate. N-Acetyl-D-glucosamine + ATP <=> N-Acetyl-alpha-D-glucosamine 1-phosphate + ADP (R08968, EC 2.7.1.162, 2.7.1.-). Catalysed by N-acetylmuramate 1-kinase: DCO16_10075.

Name of this pathway: Biosynthesis of nucleotide sugars - Polynucleobacter antarcticus
KEGG pathway pani01250
Class: Pathway map

Modules complete in this genome
ADP-LDmanHep biosynthesis, sedoheptulose-7P => ADP-LDmanHep (M00064)
dTDP-L-Rha biosynthesis, Glc-1P => dTDP-L-Rha (M00793)
UDP-GlcNAc biosynthesis, prokaryotes, Fru-6P => UDP-GlcNAc (M00909)
UDP-MurNAc biosynthesis, Fru-6P => UDP-MurNAc (M00995)
UDP-QuiNAc biosynthesis, UDP-GlcNAc => UDP-QuiNAc (M01009)
UDP-MurNAc biosynthesis, anhMurNAc => UDP-MurNAc (M00996)
